Novobiocin biosynthesis in Acidilobus saccharovorans (strain DSM 16705 / VKM B-2471 / 345-15)
Subsystem of Path2Models BMID000000141245, a genome-scale metabolic model of Acidilobus saccharovorans (strain DSM 16705 / VKM B-2471 / 345-15). It holds 1 reaction and 2 genes.
The model assigns no subsystems; reactions are grouped by the KEGG pathway of their KEGG reaction, so a group may be only a fragment of its pathway. Arrows are two-way because the pipeline did not curate directions.

- 2-oxoglutarate + L-tyrosine zwitterion ⇌ 3-(4-hydroxyphenyl)pyruvate + L-glutamate in the intracellular. L-tyrosine:2-oxoglutarate aminotransferase (EC 2.6.1.1, 2.6.1.5, 2.6.1.57, 2.6.1.9), encoded by ASAC_RS03140 or ASAC_RS04145.